Borrelia_burgdorferi_B31_SEED_model (dengxiao01/model_contorl): Sterol Biosynthesis
Organism: Borreliella burgdorferi B31
4 reactions and 4 genes.
The model file names no subsystems; reactions are grouped by the subsystem or pathway that their identifiers have in BiGG, VMH, KEGG or MetaCyc, so a group may be only a fragment of its pathway.

- (3S)-hydroxy-3-methylglutaryl-CoA + 2 H(+) + 2 NADPH → (R)-mevalonate + 2 NADP(+) + CoA in the cytoplasm. mnxr145221c3 (EC 1.1.1.34), encoded by peg.1069.
- (R)-mevalonate + ATP ⇌ H(+) + ADP + (R)-5-phosphomevalonate in the cytoplasm. mnxr145601c3 (EC 2.7.1.36), encoded by peg.1072.
- ATP + (R)-5-phosphomevalonate ⇌ ADP + (R)-5-diphosphomevalonate in the cytoplasm. mnxr146087c3 (EC 2.7.4.2), encoded by peg.1071.
- ATP + (R)-5-diphosphomevalonate → CO2 + ADP + isopentenyl diphosphate + phosphate in the cytoplasm. mnxr153392c3 (EC 4.1.1.33), encoded by peg.1070.